One subsystem of bc1011 (lanl/metconsin), a genome-scale metabolic model of an organism or community that the file does not name: 26 reactions and 3 genes.
The model file names no subsystems; reactions are grouped by the subsystem or pathway that their identifiers have in BiGG, VMH, KEGG or MetaCyc, so a group may be only a fragment of its pathway.

- H+ [extracellular space] + Nitrate [extracellular space] => H+ [cytosol] + Nitrate [cytosol]. nitrate transport in via proton symport, encoded by KMGCBKHC_03479.
- H+ [extracellular space] + D-Serine [extracellular space] <=> H+ [cytosol] + D-Serine [cytosol]. D-serine transport via proton symport (EC 2.A.3.1.-), encoded by KMGCBKHC_03435.
- H+ [extracellular space] + D-Alanine [extracellular space] <=> H+ [cytosol] + D-Alanine [cytosol]. D-alanine transport via proton symport (EC 2.A.3.1.-), encoded by KMGCBKHC_03435 or KMGCBKHC_03435.
- Arsenate [cytosol] => Arsenate [extracellular space]. Arsenate transporter, encoded by KMGCBKHC_07335.
- H+ [extracellular space] + L-Valine [extracellular space] <=> L-Valine [cytosol] + H+ [cytosol]. L-valine transport in via proton symport, no gene assigned.
- H+ [extracellular space] + L-Leucine [extracellular space] <=> L-Leucine [cytosol] + H+ [cytosol]. Branched chain amino acid:H+ symporter (Leucine), no gene assigned.
- ATP [cytosol] + Heme [extracellular space] + H2O [cytosol] <=> Phosphate [cytosol] + Heme [cytosol] + ADP [cytosol] + H+ [cytosol]. Heme transport via ABC system, no gene assigned.
- H+ [extracellular space] + Folate [extracellular space] <=> Folate [cytosol] + H+ [cytosol]. folate transport via proton simport, no gene assigned.
- H+ [extracellular space] + L-Tyrosine [extracellular space] <=> H+ [cytosol] + L-Tyrosine [cytosol]. TYRt6 (EC 2.A.3.1.-), no gene assigned.
- Pyridoxal [extracellular space] <=> Pyridoxal [cytosol]. Pyridoxal transport, no gene assigned.
- H+ [extracellular space] + Riboflavin [extracellular space] <=> H+ [cytosol] + Riboflavin [cytosol]. riboflavin transport in via proton symport, no gene assigned.
- ATP [cytosol] + Cu2+ [extracellular space] + H2O [cytosol] => Cu2+ [cytosol] + Phosphate [cytosol] + ADP [cytosol] + H+ [cytosol]. Copper transport via ABC system, no gene assigned.
- Sulfate [extracellular space] + H+ [extracellular space] => H+ [cytosol] + Sulfate [cytosol]. sulfate transport in via proton symport (EC 2.A.53.-.-), no gene assigned.
- UMP [extracellular space] + H+ [extracellular space] => H+ [cytosol] + UMP [cytosol]. UMP transport in via proton symport, no gene assigned.
- AMP [extracellular space] + H+ [extracellular space] => AMP [cytosol] + H+ [cytosol]. AMP transport in/out via proton symport, no gene assigned.
- Chorismate [extracellular space] + H+ [extracellular space] => H+ [cytosol] + Chorismate [cytosol]. chorismate transport in/out via proton symport, no gene assigned.
- ATP [cytosol] + BET [extracellular space] + H2O [cytosol] => BET [cytosol] + H+ [cytosol] + ADP [cytosol] + Phosphate [cytosol]. Glycine betaine transport via ABC system (EC 3.A.1.12.-), no gene assigned.
- H+ [extracellular space] + CMP [extracellular space] => CMP [cytosol] + H+ [cytosol]. CMP transport in/out via proton symport, no gene assigned.
- H2O [cytosol] + ATP [cytosol] + D-Arabinose [extracellular space] => D-Arabinose [cytosol] + Phosphate [cytosol] + ADP [cytosol] + H+ [cytosol]. L-arabinose transport via ABC system, no gene assigned.
- 4-Hydroxybenzoate [extracellular space] + H+ [extracellular space] => H+ [cytosol] + 4-Hydroxybenzoate [cytosol]. 4-Hydroxybenzoate transport via proton symport, no gene assigned.
- dGTP [extracellular space] => dGTP [cytosol]. Dinucleoside transport (dGTP), no gene assigned.
- H+ [extracellular space] + Myristic acid [extracellular space] => Myristic acid [cytosol] + H+ [cytosol]. Tetradecanoate transport via proton symport, no gene assigned.
- dATP [extracellular space] => dATP [cytosol]. Dinucleoside transport (dATP), no gene assigned.
- K+ [cytosol] + Zn2+ [extracellular space] + H+ [cytosol] => H+ [extracellular space] + K+ [extracellular space] + Zn2+ [cytosol]. ZN2t4, no gene assigned.
- cytochrome-bo-ox [cytosol] + Ubiquinol-8 [cytosol] => Ubiquinone-8 [cytosol] + cytochrome-bo-red [cytosol] + 2 H+ [extracellular space]. cytochrome-bo reductase (ubiquinol: 2 protons), no gene assigned.
- cytochrome-bo-red [cytosol] + 4 H+ [cytosol] + 0.5 O2 [cytosol] => cytochrome-bo-ox [cytosol] + 2 H+ [extracellular space] + H2O [cytosol]. cytochrome-bd oxidase (2 protons translocated), no gene assigned.

Subsystem: Transport